Acinetobacter (asaldivar93/cobra): Reactions with no subsystem (part 4 of 6)
Organism: an organism or community that the file does not name
1262 reactions and 2825 genes.

- 6-hydroxymethyl dihydropterin + ATP <-> PROTON cy + 6-hydroxymethyl-dihydropterin pyrophosphate + AMP in the cytosol. _H2PTERIDINEPYROPHOSPHOKIN_RXN_Acer, encoded by G-6819 or G-15929 or G-34502 or EG11374.
- 6-hydroxymethyl-dihydropterin pyrophosphate + 4-Aminobenzoate -> 4-{[(2-amino-4-oxo-3,4,7,8-tetrahydropteridin-6-yl)methyl]amino}benzoate + Diphosphate in the cytosol. _H2PTEROATESYNTH_RXN_Acer, encoded by G-6819 or G-34502 or EG50011.
- (2Z,4Z)-3-methylhexa-2,4-dienedioic acid + PROTON cy -> (2-methyl-5-oxo-2,5-dihydrofuran-2-yl)acetic acid in the cytosol. _RXN_10081_Acer, encoded by G-11013.
- (2-methyl-5-oxo-2,5-dihydrofuran-2-yl)acetic acid -> (3-methyl-5-oxo-2,5-dihydrofuran-2-yl)acetic acid in the cytosol. _549914_RXN_Acer, encoded by G-11216.
- (3-methyl-5-oxo-2,5-dihydrofuran-2-yl)acetic acid -> 4-Methyl-3-oxoadipate-enol-lactone in the cytosol. _RXN_10082_Acer, encoded by G-11217.
- 4-Methyl-3-oxoadipate-enol-lactone + H2O -> 4-Methyl-3-oxoadipate + PROTON cy in the cytosol. _RXN_10083_Acer, no gene assigned.
- Succinyl-CoA + 4-Methyl-3-oxoadipate -> Succinate + 4-methyl-3-ketoadipyl-CoA in the cytosol. _RXN_10085_Acer, no gene assigned.
- 4-methyl-3-ketoadipyl-CoA + CoA -> (2S)-methylsuccinyl-CoA + Acetyl-CoA in the cytosol. _RXN_10086_Acer, no gene assigned.
- (3S)-3-Carboxy-3-hydroxypropanoyl-CoA <-> Glyoxylate + Acetyl-CoA in the cytosol. _MALYL_COA_LYASE_RXN_Acer, encoded by G-2882 or G-10359 or G-10372 or G-12545 or G-54992 or G-12554.
- CPD-13163 + Acetyl-CoA <-> PROTON cy + GDP-2,4-diacetamido-2,4,6-trideoxy-alpha-D-glucopyranose(2-) + CoA in the cytosol. _RXN_12235_Acer, encoded by G-12620.
- GDP-2,4-diacetamido-2,4,6-trideoxy-alpha-D-glucopyranose(2-) + H2O -> 2,4-diacetamido-2,4,6-trideoxy-alpha-D-mannopyranose + GDP + PROTON cy in the cytosol. _RXN_12236_Acer, encoded by G-12621.
- 2,4-diacetamido-2,4,6-trideoxy-alpha-D-mannopyranose + Phosphoenolpyruvate + H2O -> (6S)-5-acetamido-6-[(1R,2R)-1-acetamido-2-hydroxypropyl]-3,5-dideoxy-alpha-L-threo-hex-2-ulopyranosonate + Phosphate in the cytosol. _RXN_12238_Acer, encoded by G-12622 or G-15417.
- CTP + (6S)-5-acetamido-6-[(1R,2R)-1-acetamido-2-hydroxypropyl]-3,5-dideoxy-alpha-L-threo-hex-2-ulopyranosonate -> CMP-N,N-diacetyllegionaminate + Diphosphate in the cytosol. _RXN_12239_Acer, encoded by G-12623 or G-15418.
- UDP-N-acetylmuramoyl-L-alanyl-gamma-D-glutamyl-L-lysine + D-Alanyl-D-alanine + ATP <-> PROTON cy + UDP-N-acetylmuramoyl-L-alanyl-D-glutamyl-L-lysyl-D-alanyl-D-alanine + Phosphate + ADP in the cytosol. _63210_RXN_Acer, encoded by G-9475.
- OJZCATPXPWFLHF-HPUCEMLMSA-N + L-Lysine + ATP <-> PROTON cy + Phosphate + UDP-N-acetylmuramoyl-L-alanyl-gamma-D-glutamyl-L-lysine + ADP in the cytosol. _6327_RXN_Acer, encoded by G-9473 or G-12446.
- ATP + 2 D-Alanine <-> ADP + D-Alanyl-D-alanine + PROTON cy + Phosphate in the cytosol. _DALADALALIG_RXN_Acer, encoded by G185E-7236 or G-11847 or EG10214 or EG10213.
- UDP-N-acetylmuramoyl-L-alanyl-D-gamma-glutamyl-meso-2,6-diaminopimelate + D-Alanyl-D-alanine + ATP <-> PROTON cy + UDP-N-acetylmuramoyl-L-alanyl-D-glutamyl-meso-2,6-diaminopimeloyl-D-alanyl-D-alanine + Phosphate + ADP in the cytosol. _UDP_NACMURALGLDAPAALIG_RXN_Acer, encoded by G185E-6365 or EG10622.
- UDP-N-acetylmuramoyl-L-alanyl-D-glutamyl-meso-2,6-diaminopimeloyl-D-alanyl-D-alanine + (2Z,6Z,10Z,14Z,18Z,22Z,26Z,30Z,34E,38E)-3,7,11,15,19,23,27,31,35,39,43-undecamethyltetratetraconta-2,6,10,14,18,22,26,30,34,38,42-undecaen-1-yl phosphate <-> Undecaprenyl-diphospho-N-acetylmuramoyl-L-alanyl-D-glutamyl-meso-2,6-diaminopimeloyl-D-alanyl-D-alanine + UMP in the cytosol. _PHOSNACMURPENTATRANS_RXN_Acer, encoded by EG10604.
- Undecaprenyl-diphospho-N-acetylmuramoyl-L-alanyl-D-glutamyl-meso-2,6-diaminopimeloyl-D-alanyl-D-alanine + UDP-N-acetyl-D-glucosamine <-> PROTON cy + C6 + UDP in the cytosol. _NACGLCTRANS_RXN_Acer, encoded by EG10623.
- (4S)-4,6-Dihydroxy-2,5-dioxohexanoate + NADH + PROTON cy <-> 2-Dehydro-3-deoxy-D-gluconate + NAD+ in the cytosol. _111127_RXN_Acer, encoded by G-12012 or G-43934 or G-44176 or EG12361.
- DUMP + 5,10-Methylenetetrahydrofolate + NADPH + PROTON cy -> NADP+ + 5,6,7,8-Tetrahydrofolate + DTMP in the cytosol. _RXN_8850_Acer, encoded by G-12103 or G-12110 or G-12111 or G185E-7003.
- 3-Methyl-2-oxobutanoate + 5,10-Methylenetetrahydrofolate + H2O <-> 2-Dehydropantoate + 5,6,7,8-Tetrahydrofolate in the cytosol. _3_CH3_2_OXOBUTANOATE_OH_CH3_XFER_RXN_Acer, encoded by AT2G46110 or AT3G61530 or YBR176W or EG11675.
- Formaldehyde + 5,6,7,8-Tetrahydrofolate -> 5,10-Methylenetetrahydrofolate + H2O in the cytosol. _RXN_2881_Acer, no gene assigned.
- ATP + DTMP <-> ADP + DTDP in the cytosol. _DTMPKI_RXN_Acer, encoded by G185E-7521 or AT5G59440 or HS09745 or YJR057W or EG12302.
- DTDP + ATP <-> DTTP + ADP in the cytosol. _DTDPKIN_RXN_Acer, encoded by HS04463 or HS00300 or G-12119 or AT4G09320 or YKL067W or EG10650 or EG10032.
- DTTP + 1-O-phosphono-alpha-D-glucopyranose + PROTON cy <-> DTDPglucose + Diphosphate in the cytosol. _DTDPGLUCOSEPP_RXN_Acer, encoded by G-14788 or G-14824 or G-14872 or G-14873 or G-14891 or G-15268 or G-15349 or G-16079 or G-17639 or G-17851 or G-17882 or G-27219 or G-12396 or G-44102 or G-44655 or G-58749 or EG11454 or EG11978.
- DTDPglucose -> H2O + DTDP-4-dehydro-6-deoxy-D-glucose in the cytosol. _DTDPGLUCDEHYDRAT_RXN_Acer, encoded by G-14772 or G-14822 or G-14871 or G-14874 or G-14890 or G-15269 or G-15350 or G-16080 or G-17640 or G-17852 or G-17881 or G-27220 or G-12397 or G-44101 or G-44656 or EG11453 or EG12412.
- DTDP-4-dehydro-6-deoxy-D-glucose -> DTDP-4-KETO-L-RHAMNOSE in the cytosol. _DTDPDEHYDRHAMEPIM_RXN_Acer, encoded by G-15270 or G-16081 or G-27221 or G-44657 or AT1G63000 or EG11979.
- DTDP-4-KETO-L-RHAMNOSE + NADPH + PROTON cy <-> Thymidine 5'-(trihydrogen diphosphate), P'-(6-deoxy-beta-L-mannopyranosyl) ester + NADP+ in the cytosol. _DTDPDEHYRHAMREDUCT_RXN_Acer, encoded by G-15271 or G-27222 or AT1G63000.
- 9.84175e-06 DATP + 9.84175e-06 DTTP + 1.12544e-05 DCTP + 1.17544e-05 DGTP -> DNA in the cytosol. _BM_DNA_Acer, no gene assigned.
- Thymidine + ATP <-> PROTON cy + DTMP + ADP in the cytosol. _THYKI_RXN_Acer, encoded by G-15530 or HS09420 or HS09657 or AT5G23070 or AT3G07800 or GJAJ-5254 or EG10994.
- PROTON cy + L-2,4-Diaminobutanoate -> 1,3-DIAMINOPROPANE + CO2 in the cytosol. _41186_RXN_Acer, encoded by G-11912 or G-9 or G-12135 or G-58272.
- L-Aspartate 4-semialdehyde + 1,3-DIAMINOPROPANE + NADPH + PROTON cy -> (2S)-2-ammonio-4-[(3-ammoniopropyl)ammonio]butanoate + NADP+ + H2O in the cytosol. _RXN_11565_Acer, encoded by G-12133 or G-55123.
- PROTON cy + (2S)-2-ammonio-4-[(3-ammoniopropyl)ammonio]butanoate -> 1,7-diamino-4-azaheptane + CO2 in the cytosol. _RXN_9380_Acer, encoded by G-10629 or G-12134 or G-12136.
- 3-hydroxycinnamic acid + O2 + NADH + PROTON cy -> 2,3-dihydroxicinnamic acid + H2O + NAD+ in the cytosol. _RXN_10040_Acer, encoded by M010.
- 2,3-dihydroxicinnamic acid + O2 -> 2-Hydroxy-6-ketononatrienedioate + PROTON cy in the cytosol. _RXN_12073_Acer, encoded by M011.
- 2-Hydroxy-6-ketononatrienedioate + H2O -> (2Z)-2-hydroxypenta-2,4-dienoic acid + Fumarate + PROTON cy in the cytosol. _RXN_12070_Acer, encoded by M012.
- 4-(beta-D-ribofuranosyl)-N-succinylaminobenzene 5'-phosphate <-> (1S)-1-(4-aminophenyl)-1,4-anhydro-5-O-phosphonato-D-ribitol + Fumarate in the cytosol. _RXN_15742_Acer, encoded by G-34506.
- (1S)-1-(4-aminophenyl)-1,4-anhydro-5-O-phosphonato-D-ribitol + CPD-16954 -> CPD-16955 + Diphosphate in the cytosol. _RXN_15734_Acer, encoded by G-11141.
- CPD-16955 + A(H2) <-> CPD-10767 + A in the cytosol. _RXN_10010_Acer, no gene assigned.
- 2-methoxy-3-methyl-6-all-trans-heptaprenyl-1,4-benzoquinol + O2 + A(H2) <-> 2-heptaprenyl-3-methyl-5-hydroxy-6-methoxy-1,4-benzoquinol + H2O + A in the cytosol. _RXN_9228_Acer, no gene assigned.
- 2-methoxy-3-methyl-6-all-trans-nonaprenyl-1,4-benzoquinol + O2 + A(H2) <-> 3-demethylubiquinol-9 + H2O + A in the cytosol. _RXN_9243_Acer, encoded by G-10591 or G-10592.
- 2-decaprenyl-6-methoxy-3-methyl-1,4-benzoquinol + O2 + A(H2) <-> 2-decaprenyl-5-hydroxy-6-methoxy-3-methyl-1,4-benzoquinol + H2O + A in the cytosol. _RXN_9236_Acer, encoded by HS09521 or G-55031.
- an epoxyqueuosine at position 34 of a tRNA containing GUN anticodon + A(H2) <-> a queuosine34 in tRNA + A + H2O in the cytosol. _RXN_12104_Acer, encoded by G12WB-675 or HP0100 or G7843.
- 2-Octaprenyl-3-methyl-6-methoxy- 1,4-benzoquinol + O2 + A(H2) <-> 2-Octaprenyl-3-methyl-5-hydroxy-6-methoxy-1,4-benzoquinol + H2O + A in the cytosol. _OCTAPRENYL_METHYL_METHOXY_BENZOQ_OH_RXN_Acer, encoded by G-55024 or G6365.
- a trans-delta20-39-hydroxy-40-methyl-C60:1-[acp] + A <-> a trans-delta20-39-oxo-40-methyl-C60:1-[acp] + A(H2) in the cytosol. _RXN_15339_Acer, encoded by G185E-4279.
- a cis-delta21-39-hydroxy-40-methyl-C59:1-[acp] + A <-> a cis-delta21-39-oxo-40-methyl-C59:1-[acp] + A(H2) in the cytosol. _RXN_15338_Acer, encoded by G185E-4279.
- 3-oxo-C87-trans-keto-mycolate-pks13 + A(H2) <-> C87-trans-keto-mycolate-pks13 + A in the cytosol. _RXN1G_1530_Acer, encoded by G185E-6745.
- 3-oxo-C86-cis-keto-mycolate-pks13 + A(H2) <-> C86-cis-keto-mycolate-pks13 + A in the cytosol. _RXN1G_1529_Acer, encoded by G185E-6745.
- 3-oxo-C86-trans-methoxy-mycolate-pks13 + A(H2) <-> C86-trans-methoxy-mycolate-pks13 + A in the cytosol. _RXN1G_1528_Acer, encoded by G185E-6745.
- 3-oxo-C85-cis-methoxy-mycolate-pks13 + A(H2) <-> C85-cis-methoxy-mycolate-pks13 + A in the cytosol. _RXN1G_1527_Acer, encoded by G185E-6745.
- 3-oxo-C78-alpha-mycolate-pks13 + A(H2) <-> C78-alpha-mycolate-pks13 + A in the cytosol. _RXN1G_1486_Acer, encoded by G185E-6745.
- (S)-2-Acetolactate + A + PROTON cy -> Diacetyl + CO2 + A(H2) in the cytosol. _RXN_6081_Acer, no gene assigned.
- Diacetyl + NADH + PROTON cy -> R Acetoin + NAD+ in the cytosol. _RXN_11036_Acer, encoded by YAL060W.
- R Acetoin + NADH + PROTON cy <-> (2R,3R)-butane-2,3-diol + NAD+ in the cytosol. _RR_BUTANEDIOL_DEHYDROGENASE_RXN_Acer, encoded by YAL060W.
- R Acetoin + NADH + PROTON cy <-> (2R,3S)-butane-2,3-diol + NAD+ in the cytosol. _RXN_11035_Acer, encoded by G-6713 or G-17774.
- (3S)-3-hydroxybutan-2-one + NADH + PROTON cy <-> (2R,3S)-butane-2,3-diol + NAD+ in the cytosol. _RXN_11034_Acer, encoded by YAL060W.
- Diacetyl + NADH + PROTON cy -> (3S)-3-hydroxybutan-2-one + NAD+ in the cytosol. _RXN_11032_Acer, encoded by G-6713 or G-6763 or G-17774 or EG12133.
- (3S)-3-hydroxybutan-2-one + NADH + PROTON cy <-> (2S,3S)-butane-2,3-diol + NAD+ in the cytosol. _SS_BUTANEDIOL_DEHYDROGENASE_RXN_Acer, encoded by G-6763 or G-6731 or G-17774.
- 2-hydroxy-3-sulfopropanoic acid + A <-> 3spyr + A(H2) in the cytosol. _RXN_11738_Acer, encoded by G-12225.
- 3spyr + L-Glutamate -> L-Cysteate + 2-Oxoglutarate in the cytosol. _RXN_11737_Acer, encoded by G-12235 or G-12236.
- 2-Oxoglutarate + L-Glutamine + NADH + PROTON cy -> 2 L-Glutamate + NAD+ in the cytosol. _GLUTAMATE_SYNTHASE_NADH_RXN_Acer, encoded by YDL171C.
- L-Glutamate + LysW-C-Terminal-L-Glutamate + ATP -> LysW-L-glutamate + ADP + Phosphate + PROTON cy in the cytosol. _RXN_15003_Acer, encoded by G-17812.
- LysW-L-glutamate + ATP -> LysW-L-glutamate-5-phosphate + ADP in the cytosol. _RXN_15005_Acer, encoded by G-17813.
- LysW-L-glutamate-5-phosphate + NADPH + PROTON cy -> LysW-L-glutamate 5-semialdehyde + NADP+ + Phosphate in the cytosol. _RXN_15006_Acer, encoded by G-17814.
- Trans-Cinnamate + NADH + O2 + PROTON cy -> 3-[(5R,6S)-5,6-dihydroxycyclohexa-1,3-dien-1-yl]prop-2-enoic acid + NAD+ in the cytosol. _RXN_12072_Acer, encoded by M009 or M015 or G7336 or G7334.
- 3-[(5R,6S)-5,6-dihydroxycyclohexa-1,3-dien-1-yl]prop-2-enoic acid + NAD+ -> 2,3-dihydroxicinnamic acid + NADH + PROTON cy in the cytosol. _RXN_12071_Acer, encoded by G7335.
- 7-cyano-7-carbaguanine + 2 NADPH + 3 PROTON cy <-> 7-aminomethyl-7-deazaguanine + 2 NADP+ in the cytosol. _RXN0_4022_Acer, encoded by G7452.
- Guanine34-in-tRNAs + 7-aminomethyl-7-deazaguanine <-> a 7-aminomethyl-7-deazaguanine at position 34 of a tRNA containing GUN anticodon + Guanine in the cytosol. _RXN0_1321_Acer, encoded by G12WB-2962 or EG10996.
- 7-deaza-7-carboxyguanine + Ammonia + ATP <-> PROTON cy + 7-cyano-7-carbaguanine + ADP + Phosphate + H2O in the cytosol. _RXN_12093_Acer, encoded by BSU13720 or G6245.
- PROTON cy + 6-carboxy-5,6,7,8-tetrahydropterin -> 7-deaza-7-carboxyguanine + Ammonia in the cytosol. _RXN0_6575_Acer, encoded by BSU13740.
- PROTON cy + 3-Octaprenyl-4-hydroxybenzoate -> 2-Octaprenylphenol + CO2 in the cytosol. _3_OCTAPRENYL_4_OHBENZOATE_DECARBOX_RXN_Acer, encoded by G-44163 or EG11396.
- 2-Octaprenylphenol + O2 + NADPH + PROTON cy -> 2-Octaprenyl-6-hydroxyphenol + H2O + NADP+ in the cytosol. _2_OCTAPRENYLPHENOL_HYDROX_RXN_Acer, encoded by G-55024 or EG11333.
- Thi-S + ATP + PROTON cy <-> Adenylated-ThiS-Proteins + Diphosphate in the cytosol. _RXN_9789_Acer, encoded by BSU11700 or EG11587.
- D-Mannose + ATP <-> D-mannopyranose 6-phosphate + ADP + PROTON cy in the cytosol. _MANNKIN_RXN_Acer, encoded by G-9868 or EG11288.
- D-mannopyranose 6-phosphate <-> 1-O-phosphono-alpha-D-mannopyranose in the cytosol. _PHOSMANMUT_RXN_Acer, encoded by G-151 or G-10180 or AT2G45790 or G-43921 or EG10162.
- Beta-D-Fructose 6-phosphate <-> D-mannopyranose 6-phosphate in the cytosol. _MANNPISOM_RXN_Acer, encoded by G-10181 or G-10182 or G-58750 or EG10566.
- 1,5-Anhydro-D-fructose + NADH + PROTON cy <-> (2R,3S,4R,5R)-2-(hydroxymethyl)oxane-3,4,5-triol + NAD+ in the cytosol. _111292_RXN_Acer, encoded by G-12574.
- (2R,3S,4R,5R)-2-(hydroxymethyl)oxane-3,4,5-triol + O2 + FADH2 -> D-Mannose + FAD + H2O in the cytosol. _RXN_13064_Acer, no gene assigned.
- Propanal + NADH + PROTON cy -> 1-Propanol + NAD+ in the cytosol. _RXN_13198_Acer, encoded by STM2052 or G3O-32155.
- Decanoyl CoA + ETF-Oxidized + PROTON cy -> Trans-Dec-2-enoyl-CoA + ETF-Reduced in the cytosol. _RXN_13615_Acer, encoded by G-15308 or HS04089.
- Trans-Dec-2-enoyl-CoA + H2O -> (S)-3-Hydroxydecanoyl-CoA in the cytosol. _RXN_13616_Acer, encoded by G-15310.
- (S)-3-Hydroxydecanoyl-CoA + NAD+ -> 3-Oxodecanoyl-CoA + NADH + PROTON cy in the cytosol. _RXN_12490_Acer, encoded by G-15310.
- 3-Oxodecanoyl-CoA + CoA -> Octanoyl-CoA (n-C8:0CoA) + Acetyl-CoA in the cytosol. _RXN_13617_Acer, encoded by G-15309.
- Succinate + Acetyl-CoA -> Succinyl-CoA + Acetate in the cytosol. _RXN_8807_Acer, encoded by G-10131 or G-10253 or G-15976 or G-17807.
- Succinyl-CoA <-> (R)-Methylmalonyl-CoA in the cytosol. _METHYLMALONYL_COA_MUT_RXN_Acer, encoded by G-9958 or G-9957 or G-10362 or G-10487 or G-10486 or G-15077 or G-15078 or HS07322 or EG11444.
- (R)-Methylmalonyl-CoA <-> (S)-Methylmalonyl-CoA in the cytosol. _METHYLMALONYL_COA_EPIM_RXN_Acer, encoded by G-9956 or G-10485 or G-15072 or HS13124 or G-43891.
- Propanoyl-CoA + Succinate <-> CH3-CH2-COO(-) + Succinyl-CoA in the cytosol. _RXN0_268_Acer, encoded by G-17807 or G7517.
- CoA + CH3-CH2-COO(-) + ATP -> Propanoyl-CoA + Diphosphate + AMP in the cytosol. _PROPIONATE__COA_LIGASE_RXN_Acer, encoded by G-478 or G-10393 or G6200 or EG11448. Closed in the default model.
- Propanoyl-CoA + Phosphate <-> Propanoyl phosphate + CoA in the cytosol. _PTAALT_RXN_Acer, encoded by STM2047 or EG20173.
- ADP + Propanoyl phosphate -> ATP + CH3-CH2-COO(-) in the cytosol. _PROPKIN_RXN_Acer, encoded by STM2057 or EG10027 or EG11172.
- ATP + Propanoyl-CoA + Bicarbonate -> PROTON cy + (S)-Methylmalonyl-CoA + Phosphate + ADP in the cytosol. _PROPIONYL_COA_CARBOXY_RXN_Acer, encoded by G-6602 or G-6601 or G-10361 or G-10360 or G-10369 or G-10368 or G-10367 or G-10474 or G-10475 or G-10476 or G-12553 or G-15070 or G-15071 or HS03736 or HS10893.
- PROTON cy + 2 methylpropanal + NADH <-> Isobutyl alcohol + NAD+ in the cytosol. _RXN_7657_Acer, encoded by YDL168W or YOL086C or YMR303C or YMR083W or YGL256W or YBR145W.
- 3-Methyl-2-oxobutanoate + PROTON cy -> 2 methylpropanal + CO2 in the cytosol. _RXN_7643_Acer, encoded by G-10082 or YGR087C or YLR134W or YLR044C.
- (S)-2-Acetolactate + NADPH + PROTON cy -> (R)-2,3-Dihydroxy-3-methylbutanoate + NADP+ in the cytosol. _ACETOLACTREDUCTOISOM_RXN_Acer, encoded by G-34522 or EG10495.
- (R)-2,3-Dihydroxy-3-methylbutanoate -> 3-Methyl-2-oxobutanoate + H2O in the cytosol. _DIHYDROXYISOVALDEHYDRAT_RXN_Acer, encoded by G-9240 or G-34523 or EG10496.
- 3-Methyl-2-oxobutanoate + Acetyl-CoA + H2O <-> PROTON cy + 3-Carboxy-3-hydroxy-4-methylpentanoate + CoA in the cytosol. _2_ISOPROPYLMALATESYN_RXN_Acer, encoded by EG11226.
- 3-Carboxy-3-hydroxy-4-methylpentanoate <-> 2-Isopropylmaleate + H2O in the cytosol. _3_ISOPROPYLMALISOM_RXN_Acer, encoded by G-9233 or G-9232 or G-10404 or G-10403 or G-14983.
- 2-Isopropylmaleate + H2O <-> 3-Carboxy-2-hydroxy-4-methylpentanoate in the cytosol. _RXN_8991_Acer, encoded by G-9233 or G-9232 or G-10404 or G-10403.
- 3-Carboxy-2-hydroxy-4-methylpentanoate + NAD+ <-> 3-Carboxy-4-methyl-2-oxopentanoate + NADH + PROTON cy in the cytosol. _3_ISOPROPYLMALDEHYDROG_RXN_Acer, encoded by YCL018W or AT5G14200 or G-9234 or G-10405 or G-16018 or G6986 or EG11577.
- PROTON cy + 3-Carboxy-4-methyl-2-oxopentanoate -> 4-Methyl-2-oxopentanoate + CO2 in the cytosol. _RXN_7800_Acer, encoded by YCL018W or AT5G14200 or G-9234 or G-10405 or G-16018 or G6986 or EG11577.
- PROTON cy + 2 Pyruvate -> (S)-2-Acetolactate + CO2 in the cytosol. _ACETOLACTSYN_RXN_Acer, encoded by G-6663 or G-9238 or G-9236 or G-11666 or G-34518 or G-34519 or EG10501 or G8221 or EG10502 or EG10494 or EG10499 or EG10500.
- PROTON cy + (S)-2-Acetolactate -> R Acetoin + CO2 in the cytosol. _ACETOLACTATE_DECARBOXYLASE_RXN_Acer, encoded by G-6681 or G-6682 or G-15409.
- Formate + CTP + PROTON cy -> DCTP + CO2 + H2O in the cytosol. _RXN0_723_Acer, encoded by EG11417.
- DCDP + ATP <-> DCTP + ADP in the cytosol. _DCDPKIN_RXN_Acer, encoded by HS04463 or HS00300 or AT4G09320 or YKL067W or EG10650 or EG10032.
- PROTON cy + H2O + DCTP -> Ammonia + DUTP in the cytosol. _DCTP_DEAM_RXN_Acer, encoded by G-12116 or EG11418.
- DUDP + ATP <-> DUTP + ADP in the cytosol. _DUDPKIN_RXN_Acer, encoded by HS04463 or HS00300 or AT4G09320 or YKL067W or EG10650.
- DUTP + H2O -> PROTON cy + DUMP + Diphosphate in the cytosol. _DUTP_PYROP_RXN_Acer, encoded by G-12118 or HS05235 or AT3G46940 or G7164 or EG10251.
- Formate + UTP + PROTON cy -> DUTP + CO2 + H2O in the cytosol. _RXN0_724_Acer, encoded by EG11417.
- PROTON cy + H2O + Deoxycytidine -> Deoxyuridine + Ammonia in the cytosol. _CYTIDEAM_RXN_Acer, encoded by HS08334 or AT2G19570 or YLR245C or BSU25300 or EG10137.
- Deoxyuridine + ATP -> PROTON cy + DUMP + ADP in the cytosol. _DURIDKI_RXN_Acer, encoded by G-15530 or HS09420 or HS09657 or AT5G23070 or AT3G07800 or AT1G72040 or GJAJ-5254 or EG10994.
- Formate + ATP + PROTON cy -> CO2 + DATP + H2O in the cytosol. _RXN0_745_Acer, encoded by EG11417.
- DADP + ATP <-> DATP + ADP in the cytosol. _DADPKIN_RXN_Acer, encoded by HS04463 or HS00300 or AT4G09320 or YKL067W or EG10650.
- Formate + GTP + PROTON cy -> DGTP + CO2 + H2O in the cytosol. _RXN0_746_Acer, encoded by EG11417.
- DGDP + ATP <-> DGTP + ADP in the cytosol. _DGDPKIN_RXN_Acer, encoded by HS04463 or HS00300 or AT4G09320 or YKL067W or EG10650 or EG10032.
- D-Fructuronate + NADH + PROTON cy <-> D-Mannonate + NAD+ in the cytosol. _MANNONOXIDOREDUCT_RXN_Acer, encoded by G-15947 or EG20248.
- D-Mannonate -> H2O + 2-Dehydro-3-deoxy-D-gluconate in the cytosol. _MANNONDEHYDRAT_RXN_Acer, encoded by G-15948 or EG11066.
- PROTON cy + Precorrin 8 <-> Hydrogenobyrinate in the cytosol. _5412_RXN_Acer, encoded by G-490.
- Precorrin 6A + NADPH + PROTON cy <-> Precorrin 6B + NADP+ in the cytosol. _13154_RXN_Acer, encoded by G-488.
- Precorrin 3 A + O2 + NADH + PROTON cy <-> Precorrin 3B + H2O + NAD+ in the cytosol. _R321_RXN_Acer, encoded by G-510 or G-11340.
- 2-C-methyl-D-erythritol 2,4-cyclodiphosphate + PROTON cy + 2 Reduced ferredoxin -> 1-hydroxy-2-methyl-2-(E)-butenyl 4-diphosphate + 2 Oxidized ferredoxin + H2O in the cytosol. _RXN0_882_Acer, encoded by AT5G60600.
- NQBRVZNDBBMBLJ-MQTLHLSBSA-K + (2S,6R)-2-azaniumyl-6-{[(4R)-4-{[(2S)-2-azaniumylpropanoyl]amino}-4-carboxylatobutanoyl]amino}heptanedioate + ATP <-> PROTON cy + UDP-N-acetylmuramoyl-L-alanyl-D-gamma-glutamyl-meso-2,6-diaminopimelate + ADP + Phosphate in the cytosol. _RXN0_2361_Acer, encoded by G-55109 or EG12440.
- UTP + 1-(N-acetyl-alpha-D-glucosamine) phosphate + PROTON cy <-> UDP-N-acetyl-D-glucosamine + Diphosphate in the cytosol. _NAG1P_URIDYLTRANS_RXN_Acer, encoded by YDL103C or G-10033 or G-14920 or AT2G35020 or G-58749 or EG11198.
- UDP-N-acetyl-D-glucosamine <-> LFTYTUAZOPRMMI-ZYQOOJPVSA-L in the cytosol. _UDPGLCNACEPIM_RXN_Acer, encoded by BSU35660 or G-44666 or G-44682 or EG11451.
- 2 NAD+ + LFTYTUAZOPRMMI-ZYQOOJPVSA-L + H2O <-> 2 NADH + 3 PROTON cy + DZOGQXKQLXAPND-XHUKORKBSA-K in the cytosol. _UDPMANNACADEHYDROG_RXN_Acer, encoded by EG11452.
- Acetyl-CoA + D-Glucosamine 1-phosphate <-> 1-(N-acetyl-alpha-D-glucosamine) phosphate + CoA + PROTON cy in the cytosol. _231157_RXN_Acer, encoded by G-58749 or EG11198.
- (2R)-2-{[(1R,2S,3R,4R,5R)-4-(acetylamino)-2-hydroxy-6,8-dioxabicyclo[3.2.1]oct-3-yl]oxy}propanoic acid + ATP + H2O <-> PROTON cy + N-acetylmuramate 6-phosphate + ADP in the cytosol. _RXN0_4621_Acer, encoded by G-55107 or G6880.
- N-acetylmuramate 6-phosphate + H2O -> N-Acetyl-D-glucosamine 6-phosphate + D-Lactate in the cytosol. _RXN0_4641_Acer, encoded by G7263.
- N-Acetyl-D-glucosamine 6-phosphate + H2O -> D-Glucosamine 6-phosphate + Acetate in the cytosol. _NAG6PDEACET_RXN_Acer, encoded by G-9982 or G-14699 or EG10632.
- Phenylacetyl-CoA + O2 + NADPH + PROTON cy <-> 2-(1,2-epoxy-1,2-dihydrophenyl)acetyl-CoA + NADP+ + H2O in the cytosol. _RXN0_2042_Acer, encoded by G-12258 or G-12259 or G-12260 or G-12261 or G6710 or G6711 or G6709 or G6713.
- 2-(1,2-epoxy-1,2-dihydrophenyl)acetyl-CoA <-> 2-oxepin-2(3H)-ylideneacetyl-CoA in the cytosol. _RXN0_6510_Acer, encoded by G-12262.
- a (5Z)-3-oxo-dodec-5-enoyl-[acp] + NADPH + PROTON cy <-> a (3R)-hydroxy cis delta5-dodecenoyl-[acp] + NADP+ in the cytosol. _RXN0_2142_Acer, encoded by EG11318.
- a (3R)-hydroxy cis delta5-dodecenoyl-[acp] <-> H2O + Trans-D3-cis-D5-dodecenoyl-ACPs in the cytosol. _RXN0_2144_Acer, encoded by EG11284.
- Trans-D3-cis-D5-dodecenoyl-ACPs + NADH + PROTON cy <-> NAD+ + Cis-dodec-5-enoyl-[acyl-carrier protein] (n-C12:1) in the cytosol. _RXN0_2145_Acer, encoded by EG11528.
- Nitrite + 8 PROTON cy + 6 Reduced ferredoxin -> Ammonia + 6 Oxidized ferredoxin + 2 H2O in the cytosol. _FERREDOXIN__NITRITE_REDUCTASE_RXN_Acer, encoded by SYNPCC7942_1240.
- Nitrate + 2 PROTON cy + 2 Reduced ferredoxin -> Nitrite + 2 Oxidized ferredoxin + H2O in the cytosol. _1772_RXN_Acer, encoded by G-10230 or G-10231.
- ATP + 3'-phosphoadenosine 5'-{3-[(3R)-3-hydroxy-2,2-dimethyl-4-oxo-4-{[3-({2-[(hexacosanoyl)sulfanyl]ethyl}amino)-3-oxopropyl]amino}butyl] dihydrogen diphosphate} + Bicarbonate <-> 2-carboxyhexacosanoyl-CoA + ADP + Phosphate + PROTON cy in the cytosol. _RXN1G_4355_Acer, encoded by G185E-8095 or G185E-7554.
- CPD1G-360 + 2-carboxyhexacosanoyl-CoA + PKS13 <-> 3-oxo-C86-cis-keto-mycolate-pks13 + CO2 + CoA + AMP in the cytosol. _RXN1G_296_Acer, no gene assigned.
- CPD1G-252 + 2-carboxyhexacosanoyl-CoA + PKS13 <-> 3-oxo-C86-trans-methoxy-mycolate-pks13 + CO2 + CoA + AMP in the cytosol. _RXN1G_295_Acer, no gene assigned.
- CPD1G-408 + 2-carboxyhexacosanoyl-CoA + PKS13 <-> 3-oxo-C87-trans-keto-mycolate-pks13 + CO2 + CoA + AMP in the cytosol. _RXN1G_297_Acer, no gene assigned.
- CPD1G-204 + 2-carboxyhexacosanoyl-CoA + PKS13 <-> 3-oxo-C85-cis-methoxy-mycolate-pks13 + CoA + AMP + CO2 in the cytosol. _RXN1G_98_Acer, no gene assigned.
- CPD1G-124 + 2-carboxyhexacosanoyl-CoA + PKS13 <-> 3-oxo-C78-alpha-mycolate-pks13 + AMP + CoA + CO2 in the cytosol. _RXN1G_181_Acer, no gene assigned.
- a trans-delta2-cis,cis-delta21,39-C58:3-[acp] + NADH + PROTON cy <-> a cis,cis-delta21,39-C58:2-[acp] + NAD+ in the cytosol. _RXN1G_679_Acer, encoded by G185E-5668.
- a cis,cis-delta21,39-3-oxo-C58:2-[acp] + NADPH + PROTON cy <-> a cis,cis-delta-21,39-3-hydroxy-C58:2-[acyl-carrier-protein] + NADP+ in the cytosol. _RXN1G_617_Acer, encoded by G185E-5667.
- a cis,cis-delta-21,39-3-hydroxy-C58:2-[acyl-carrier-protein] <-> a trans-delta2-cis,cis-delta21,39-C58:3-[acp] + H2O in the cytosol. _RXN1G_648_Acer, encoded by G185E-4779 or G185E-4778.
- a trans-delta2-cis,cis-delta19,37-C56:3-[acp] + NADH + PROTON cy <-> a cis,cis-delta19-37-C56:2-[acp] + NAD+ in the cytosol. _RXN1G_471_Acer, encoded by G185E-5668.
- a cis,cis-delta19,37-3-oxo-C56:2-[acp] + NADPH + PROTON cy <-> a cis,cis-delta 19,37-3-hydroxy-C56:2-[acyl-carrier-protein] + NADP+ in the cytosol. _RXN1G_409_Acer, encoded by G185E-5667.
- a cis,cis-delta 19,37-3-hydroxy-C56:2-[acyl-carrier-protein] <-> a trans-delta2-cis,cis-delta19,37-C56:3-[acp] + H2O in the cytosol. _RXN1G_440_Acer, encoded by G185E-4779 or G185E-4778.
- a trans-delta2-cis,cis-delta17,35-C54:3-[acp] + NADH + PROTON cy <-> a cis,cis-delta17,35-C54:2-[acp] + NAD+ in the cytosol. _RXN1G_276_Acer, encoded by G185E-5668.
- a cis,cis-delta17,35-3-oxo-C54:2-[acp] + NADPH + PROTON cy <-> a cis,cis-delta 17,35-3-hydroxy-C54:2-[acyl-carrier-protein] + NADP+ in the cytosol. _RXN1G_184_Acer, encoded by G185E-5667.
- a cis,cis-delta 17,35-3-hydroxy-C54:2-[acyl-carrier-protein] <-> a trans-delta2-cis,cis-delta17,35-C54:3-[acp] + H2O in the cytosol. _RXN1G_220_Acer, encoded by G185E-4779 or G185E-4778.
- a trans-delta2-cis,cis-delta15,33-C52:3-[acp] + NADH + PROTON cy <-> a cis,cis-delta15,33-C52:2-[acp] + NAD+ in the cytosol. _RXN1G_1325_Acer, encoded by G185E-5668.
- a cis,cis-delta15,33-3-oxo-C52:2-[acp] + NADPH + PROTON cy <-> a cis,cis-delta 15,33-3-hydroxy-C52:2-[acyl-carrier-protein] + NADP+ in the cytosol. _RXN1G_1247_Acer, encoded by G185E-5667.
- a cis,cis-delta 15,33-3-hydroxy-C52:2-[acyl-carrier-protein] <-> a trans-delta2-cis,cis-delta15,33-C52:3-[acp] + H2O in the cytosol. _RXN1G_1278_Acer, encoded by G185E-4779 or G185E-4778.
- a trans-delta2-cis,cis-delta13,31-C50:3-[acp] + NADH + PROTON cy <-> a cis,cis-delta13,31-C50:2-[acp] + NAD+ in the cytosol. _RXN1G_1117_Acer, encoded by G185E-5668.
- a cis,cis-delta13,31-3-oxo-C50:2-[acp] + NADPH + PROTON cy <-> a cis,cis-delta 13,31-3-hydroxy C50:2-[acyl-carrier-protein] + NADP+ in the cytosol. _RXN1G_1050_Acer, encoded by G185E-5667.
- a cis,cis-delta 13,31-3-hydroxy C50:2-[acyl-carrier-protein] <-> a trans-delta2-cis,cis-delta13,31-C50:3-[acp] + H2O in the cytosol. _RXN1G_1081_Acer, encoded by G185E-4779 or G185E-4778.
- a trans-delta2-cis,cis-delta11,29-C48:3-[acp] + NADH + PROTON cy <-> a cis,cis-delta11,29-C48:2-[acp] + NAD+ in the cytosol. _RXN1G_915_Acer, encoded by G185E-5668.
- a cis,cis-delta11,29-3-oxo-C48:2-[acp] + NADPH + PROTON cy <-> a cis,cis-delta 11,29-3-hydroxy C48:2-[acyl-carrier-protein] + NADP+ in the cytosol. _RXN1G_853_Acer, encoded by G185E-5667.
- a cis,cis-delta 11,29-3-hydroxy C48:2-[acyl-carrier-protein] <-> a trans-delta2-cis,cis-delta11,29-C48:3-[acp] + H2O in the cytosol. _RXN1G_884_Acer, encoded by G185E-4779 or G185E-4778.
- a trans-delta2-cis,cis-delta9,27-C46:3-[acp] + NADH + PROTON cy <-> a cis,cis-delta9,27-C46:2-[acp] + NAD+ in the cytosol. _RXN1G_686_Acer, encoded by G185E-5668.
- a cis,cis-delta9,27-3-oxo-C46:2-[acp] + NADPH + PROTON cy <-> a cis,cis-delta9,27-3-hydroxyC46:2-[acp] + NADP+ in the cytosol. _RXN1G_613_Acer, encoded by G185E-5667.
- a cis,cis-delta9,27-3-hydroxyC46:2-[acp] <-> a trans-delta2-cis,cis-delta9,27-C46:3-[acp] + H2O in the cytosol. _RXN1G_645_Acer, encoded by G185E-4779 or G185E-4778.
- a trans-delta2-cis,cis-delta7,25-C44:3-[acp] + NADH + PROTON cy <-> a cis,cis-delta7,25-C44:2-[acp] + NAD+ in the cytosol. _RXN1G_468_Acer, encoded by G185E-5668.
- a cis,cis-delta7,25-3-oxo-C44:2-[acp] + NADPH + PROTON cy <-> a cis,cis-delta7,25-3-hydroxyC44:2-[acp] + NADP+ in the cytosol. _RXN1G_384_Acer, encoded by G185E-5667.
- a cis,cis-delta7,25-3-hydroxyC44:2-[acp] <-> a trans-delta2-cis,cis-delta7,25-C44:3-[acp] + H2O in the cytosol. _RXN1G_425_Acer, encoded by G185E-4778 or G185E-4777.
- a trans-delta2-cis,cis-delta5,23-C42:3-[acp] + NADH + PROTON cy <-> a cis,cis-delta5,23-C42:2-[acp] + NAD+ in the cytosol. _RXN1G_248_Acer, encoded by G185E-5668.
- a cis,cis-delta5,23-3-oxo-C42:2-[acp] + NADPH + PROTON cy <-> a cis,cis-delta5,23-3-hydroxyC42:2-[acp] + NADP+ in the cytosol. _RXN1G_182_Acer, encoded by G185E-5667.
- a cis,cis-delta5,23-3-hydroxyC42:2-[acp] <-> a trans-delta2-cis,cis-delta5,23-C42:3-[acp] + H2O in the cytosol. _RXN1G_214_Acer, encoded by G185E-4778 or G185E-4777.
- a trans-delta2-cis,cis-delta19,31-C50:3-[acp] + NADH + PROTON cy <-> a cis,cis-delta19,31-C50:2-[acp] + NAD+ in the cytosol. _RXN1G_1057_Acer, encoded by G185E-5668.
- a cis,cis-delta19,31-3-oxo-C50:2-[acp] + NADPH + PROTON cy <-> a cis,cis-delta19,31-3-hydroxyC50:2-[acp] + NADP+ in the cytosol. _RXN1G_951_Acer, encoded by G185E-5667.
- a cis,cis-delta19,31-3-hydroxyC50:2-[acp] <-> a trans-delta2-cis,cis-delta19,31-C50:3-[acp] + H2O in the cytosol. _RXN1G_1004_Acer, encoded by G185E-4779 or G185E-4778.
- a trans-delta2-cis,cis-delta17,29-C48:3-[acp] + NADH + PROTON cy <-> a cis,cis-delta17,29-C48:2-[acp] + NAD+ in the cytosol. _RXN1G_820_Acer, encoded by G185E-5668.
- a cis,cis-delta17,29-3-oxo-C48:2-[acp] + NADPH + PROTON cy <-> a cis,cis-delta 17,29-3-hydroxy C48:2-[acyl-carrier-protein] + NADP+ in the cytosol. _RXN1G_717_Acer, encoded by G185E-5667.
- a cis,cis-delta 17,29-3-hydroxy C48:2-[acyl-carrier-protein] <-> a trans-delta2-cis,cis-delta17,29-C48:3-[acp] + H2O in the cytosol. _RXN1G_760_Acer, encoded by G185E-4779 or G185E-4778.
- a trans-delta2-cis,cis-delta15,27-C46:3-[acp] + NADH + PROTON cy <-> a cis,cis-delta15,27-C46:2-[acp] + NAD+ in the cytosol. _RXN1G_607_Acer, encoded by G185E-5668.
- a cis,cis-delta15,27-3-oxo-C46:2-[acp] + NADPH + PROTON cy <-> a cis,cis-delta15,27-3-hydroxyC46:2-[acp] + NADP+ in the cytosol. _RXN1G_481_Acer, encoded by G185E-5667.
- a cis,cis-delta15,27-3-hydroxyC46:2-[acp] <-> a trans-delta2-cis,cis-delta15,27-C46:3-[acp] + H2O in the cytosol. _RXN1G_554_Acer, encoded by G185E-4779 or G185E-4778.
- a trans-delta2-cis,cis-delta13,25-C44:3-[acp] + NADH + PROTON cy <-> a cis,cis-delta13,25-C44:2-[acp] + NAD+ in the cytosol. _RXN1G_337_Acer, encoded by G185E-5668.
- a cis,cis-delta13,25-3-oxo-C44:2-[acp] + NADPH + PROTON cy <-> a cis,cis 13,25-3-hydroxy C44:2-[acyl-carrier-protein] + NADP+ in the cytosol. _RXN1G_203_Acer, encoded by G185E-5667.
- a cis,cis 13,25-3-hydroxy C44:2-[acyl-carrier-protein] <-> a trans-delta2-cis,cis-delta13,25-C44:3-[acp] + H2O in the cytosol. _RXN1G_294_Acer, encoded by G185E-4778 or G185E-4777.
- a trans-delta2-cis,cis-delta11,23-C42:3-[acp] + NADH + PROTON cy <-> a cis,cis-delta11,23-C42:2-[acp] + NAD+ in the cytosol. _RXN1G_196_Acer, encoded by G185E-5668.
- a cis,cis-delta11,23-3-oxo-C42:2-[acp] + NADPH + PROTON cy <-> a cis,cis-delta 11,23-3-hydroxy C42:2-[acyl-carrier-protein] + NADP+ in the cytosol. _RXN1G_637_Acer, encoded by G185E-5667.
- a cis,cis-delta 11,23-3-hydroxy C42:2-[acyl-carrier-protein] <-> a trans-delta2-cis,cis-delta11,23-C42:3-[acp] + H2O in the cytosol. _RXN1G_127_Acer, encoded by G185E-4778 or G185E-4777.
- a trans-delta2-cis,cis-9,21-C40:3-[acp] + NADH + PROTON cy <-> a cis,cis-delta9,21-C40:2-[acp] + NAD+ in the cytosol. _RXN1G_509_Acer, encoded by G185E-5668.
- a cis,cis-delta9,21-3-oxo-C40:2-[acp] + NADPH + PROTON cy <-> a cis,cis-delta 9,21-3-hydroxy C40:2-[acyl-carrier-protein] + NADP+ in the cytosol. _RXN1G_252_Acer, encoded by G185E-5667.
- a cis,cis-delta 9,21-3-hydroxy C40:2-[acyl-carrier-protein] <-> a trans-delta2-cis,cis-9,21-C40:3-[acp] + H2O in the cytosol. _RXN1G_309_Acer, encoded by G185E-4778 or G185E-4777.
- a trans-delta2-cis-cis-delta7-19-C38:3-[acp] + NADH + PROTON cy <-> a cis,cis-delta7,19-C38:2-[acp] + NAD+ in the cytosol. _RXN1G_339_Acer, encoded by G185E-5668.
- a cis,cis-delta7,19-3-oxo-C38:2-[acp] + NADPH + PROTON cy <-> a cis,cis-delta7,19-3-hydroxyC38:2-[acp] + NADP+ in the cytosol. _RXN1G_262_Acer, encoded by G185E-5667.
- a cis,cis-delta7,19-3-hydroxyC38:2-[acp] <-> a trans-delta2-cis-cis-delta7-19-C38:3-[acp] + H2O in the cytosol. _RXN1G_308_Acer, encoded by G185E-4778 or G185E-4777.
- a trans-delta2-cis,cis-5,17-C36:3-[acp] + NADH + PROTON cy <-> a cis,cis-delta5,17-C36:2-[acp] + NAD+ in the cytosol. _RXN1G_193_Acer, encoded by G185E-5668.
- a cis,cis-delta5,17-3-oxo-C36:2-[acp] + NADPH + PROTON cy <-> a cis,cis-delta5,17-3-hydroxyC36:2[acp] + NADP+ in the cytosol. _RXN1G_408_Acer, encoded by G185E-5667.
- a cis,cis-delta5,17-3-hydroxyC36:2[acp] <-> a trans-delta2-cis,cis-5,17-C36:3-[acp] + H2O in the cytosol. _RXN1G_464_Acer, encoded by G185E-4778 or G185E-4777.
- a cis-delta21-3-oxo-C40:1-[acp] + NADPH + PROTON cy <-> a cis-delta21-3-hydroxyC40:1-[acp] + NADP+ in the cytosol. _RXN1G_287_Acer, encoded by G185E-5667.
- a cis-delta21-3-hydroxyC40:1-[acp] <-> a trans-delta2-cis-delta21-C40:2-[acp] + H2O in the cytosol. _RXN1G_355_Acer, encoded by G185E-4778 or G185E-4777.
- a trans-delta2-cis-delta21-C40:2-[acp] <-> a cis,cis-delta3,21-C40:2-[acp] in the cytosol. _RXN1G_53_Acer, encoded by G185E-5309 or G185E-5308.
- a trans-delta2-cis-delta19-C38:2-[acp] + NADH + PROTON cy <-> a cis-delta19-C38:1-[acp] + NAD+ in the cytosol. _RXN1G_1130_Acer, encoded by G185E-5668.
- a cis-delta19-3-oxo-C38:1-[acp] + NADPH + PROTON cy <-> a cis-delta19-3-hydroxyC38:1-[acp] + NADP+ in the cytosol. _RXN1G_1053_Acer, encoded by G185E-5667.
- a cis-delta19-3-hydroxyC38:1-[acp] <-> a trans-delta2-cis-delta19-C38:2-[acp] + H2O in the cytosol. _RXN1G_1084_Acer, encoded by G185E-4778 or G185E-4777.
- a trans-delta2-cis-delta17-C36:2-[acp] + NADH + PROTON cy -> a cis-delta17-C36:1-[acp] + NAD+ in the cytosol. _RXN1G_962_Acer, encoded by G185E-5668.
- a cis-delta17-3-oxo-C36:1-[acp] + NADPH + PROTON cy <-> a cis-delta17-3-hydroxyC36:1-[acp] + NADP+ in the cytosol. _RXN1G_881_Acer, encoded by G185E-5667.
- a cis-delta17-3-hydroxyC36:1-[acp] <-> a trans-delta2-cis-delta17-C36:2-[acp] + H2O in the cytosol. _RXN1G_912_Acer, encoded by G185E-4778 or G185E-4777.
- a trans-delta2-cis-delta15-C34:2-[acp] + NADH + PROTON cy <-> a cis-delta15-C34:1-[acp] + NAD+ in the cytosol. _RXN1G_396_Acer, encoded by G185E-5668.
- a cis-delta15-3-oxo-C34:1-[acp] + NADPH + PROTON cy <-> a cis-delta15-3-hydroxyC34:1-[acp] + NADP+ in the cytosol. _RXN1G_358_Acer, encoded by G185E-5667.
- a cis-delta15-3-hydroxyC34:1-[acp] <-> a trans-delta2-cis-delta15-C34:2-[acp] + H2O in the cytosol. _RXN1G_377_Acer, encoded by G185E-4778 or G185E-4777.
- a trans-delta2-cis-delta15-C34:2-[acp] <-> a cis,cis-delta3,15-C34:2-[acp] in the cytosol. _RXN1G_674_Acer, encoded by G185E-5308 or G185E-5309.
- a trans-delta2-cis-delta13-C32:2-[acp] + NADH + PROTON cy <-> a cis-delta13-C32:1-[acp] + NAD+ in the cytosol. _RXN1G_299_Acer, encoded by G185E-5668.
- a cis-delta13-3-oxo-C32:1-[acp] + NADPH + PROTON cy <-> a cis-delta13-3-hydroxyC32:1-[acp] + NADP+ in the cytosol. _RXN1G_260_Acer, encoded by G185E-5667.
- a cis-delta13-3-hydroxyC32:1-[acp] <-> a trans-delta2-cis-delta13-C32:2-[acp] + H2O in the cytosol. _RXN1G_279_Acer, encoded by G185E-4778 or G185E-4777.
- a trans-delta2-cis-delta11-C30:2-[acp] + NADH + PROTON cy <-> a cis-delta11-C30:1-[acp] + NAD+ in the cytosol. _RXN1G_210_Acer, encoded by G185E-5668.
- a cis-delta11-3-oxo-C30:1-[acp] + NADPH + PROTON cy <-> a cis-delta11-3-hydroxyC30:1-[acp] + NADP+ in the cytosol. _RXN1G_163_Acer, encoded by G185E-5667.
- a cis-delta11-3-hydroxyC30:1-[acp] <-> a trans-delta2-cis-delta11-C30:2-[acp] + H2O in the cytosol. _RXN1G_188_Acer, encoded by G185E-4778 or G185E-4777.
- UDP-N-acetyl-D-glucosamine <-> LFTYTUAZOPRMMI-NESSUJCYSA-L in the cytosol. _UDP_N_ACETYLGLUCOSAMINE_4_EPIMERASE_RXN_Acer, encoded by BSU38860 or G-10027 or G-10028 or HS04117 or G-10034 or G-44735 or G185E-7913.
- 2 NAD+ + UDP-N-acetyl-D-glucosamine + H2O <-> 2 NADH + 3 PROTON cy + (2S,3S,4R,5R,6R)-5-acetamido-6-({[({[(2R,3S,4R,5R)-5-(2,4-dioxo-3,4-dihydropyrimidin-1(2H)-yl)-3,4-dihydroxytetrahydrofuran-2-yl]methoxy}phosphinato)oxy]phosphinato}oxy)-3,4-dihydroxytetrahydro-2H-pyran-2-carboxylate in the cytosol. _111136_RXN_Acer, encoded by G-15292 or G-17654.
- a trans-delta2-cis-delta9-C28:2-[acp] + NADH + PROTON cy <-> a cis-delta9-C28:1-[acp] + NAD+ in the cytosol. _RXN1G_285_Acer, encoded by G185E-5668.
- a cis-delta9-3-oxo-C28:1-[acp] + NADPH + PROTON cy <-> a cis-delta9-3-hydroxyC28:1-[acp] + NADP+ in the cytosol. _RXN1G_240_Acer, encoded by G185E-5667.
- a cis-delta9-3-hydroxyC28:1-[acp] <-> a trans-delta2-cis-delta9-C28:2-[acp] + H2O in the cytosol. _RXN1G_266_Acer, encoded by G185E-4778 or G185E-4777.
- a trans-delta2-cis-delta7-C26:2-[acp] + NADH + PROTON cy <-> a cis-delta7-C26:1-[acp] + NAD+ in the cytosol. _RXN1G_37_Acer, encoded by G185E-5668.
- a cis-delta7-3-oxo-C26:1-[acp] + NADPH + PROTON cy <-> a cis-delta7-3-hydroxyC26:1-[acp] + NADP+ in the cytosol. _RXN1G_364_Acer, encoded by G185E-5667.
- a cis-delta7-3-hydroxyC26:1-[acp] <-> a trans-delta2-cis-delta7-C26:2-[acp] + H2O in the cytosol. _RXN1G_420_Acer, encoded by G185E-4778 or G185E-4777.
- a trans-delta2-cis-delta5-C24:2-[acp] + NADH + PROTON cy <-> a cis-delta5-C24:1-[acp] + NAD+ in the cytosol. _RXN1G_171_Acer, encoded by G185E-5668.
- a cis-delta5-3-oxo-C24:1-[acp] + NADPH + PROTON cy <-> a cis-delta5-3-hydroxyC24:1-[acp] + NADP+ in the cytosol. _RXN1G_72_Acer, encoded by G185E-5667.